One subsystem of AGORA2 Bacillus cereus MSX D12, a genome-scale metabolic model of Bacillus cereus MSX D12, version 2.01: 12 reactions and 28 genes.

1. S-Alkyl-L-cysteine S-oxide alkyl-sulfenate-lyase
   S-Alkyl-L-cysteine S-oxide <=> 2-aminoacrylic acid + Alkyl sulfenate  (cytosol)
   Genes: WP_001175833.1 or WP_001201909.1 or II9_RS03290 or II9_RS06685 or WP_000122291.1

2. Adenosine phosphosulfate reductase (Menaquinol), EC 1.8.4.8
   Menaquinol 8 + Phosphoadenosine phosphosulfate => 2 H+ + Menaquinone 8 + adenosine 3,5-bismonophosphate(4-) + Sulfite  (cytosol)
   Genes: 1053222.3.4038_12.peg

3. Sulfite reductase (ferredoxin), EC 1.8.7.1
   3 Oxidized ferredoxin + 3 H2O + Hydrogen sulfide <=> 3 Reduced ferredoxin + 2 H+ + Sulfite  (cytosol)
   Genes: II9_RS20265

4. sulfite reductase (NADPH2), EC 1.8.1.2
   5 H+ + 3 NADPH + Sulfite => 3 H2O + Hydrogen sulfide + 3 NADP+  (cytosol)
   Genes: 1053222.3.788_15.peg

5. Thiosulfate thiol sulfurtransferase
   2 Reduced glutathione + thiosulfate(2-) <=> Oxidized glutathione + Hydrogen sulfide + Sulfite  (cytosol)
   Genes: II9_RS05810 or II9_RS05990 or WP_000439903.1 or WP_001020761.1 or WP_000973747.1

6. thiol-containing-reductant:hydroperoxide oxidoreductase
   2 Aryl thiol + Hydroperoxide <=> H2O + alcohol + Oxidized thiol-containing reductant (R-S-S-R)  (cytosol)
   Genes: WP_000924422.1 or WP_000633725.1

7. 2-mercaptoethanesulfonate,acetoacetate:NADP+ oxidoreductase
   Acetoacetate + Coenzyme M + NADP+ <=> CO2 + NADPH + 2-(2-Oxopropylthio)ethanesulfonate  (cytosol)
   Genes: WP_001288072.1

8. S-Methyl-3-phospho-1-thio-D-glycerate phosphohydrolase
   H2O + S-Methyl-3-phospho-1-thio-D-glycerate <=> H+ + S-Methyl-1-thio-D-glycerate + phosphate  (cytosol)
   Genes: WP_001024262.1 or II9_RS03990 or II9_RS16790 or WP_000288833.1

9. Sulfoacetaldehyde acetyltransferase, EC 2.3.3.15
   phosphate + Sulfoacetaldehyde => Acetyl phosphate + H+ + Sulfite  (cytosol)
   Genes: II9_RS16220

10. FMN-dependent monooxygenase taurine
   Reduced FMN + O2 + Taurine => Aminoacetaldehyde + FMN + H2O + H+ + Sulfite  (cytosol)
   Genes: II9_RS13615 or WP_000422271.1

11. AMP,sulfite:thioredoxin-disulfide oxidoreductase(adenosine-5-phosphosulfate-forming), EC 1.8.4.10
   H2O + Phosphoadenosine phosphosulfate + Reduced thioredoxin => AMP + 2 H+ + phosphate + Sulfite + Oxidized thioredoxin  (cytosol)
   Genes: II9_RS20280 and II9_RS20280

12. Thioredoxin reductase (EC 1.8.1.9)
   H+ + NADPH + Oxidized thioredoxin <=> NADP+ + Reduced thioredoxin  (cytosol)
   Genes: II9_RS03190 or II9_RS25765 or II9_RS19915 or II9_RS02170

Genes: WP_001175833.1, WP_001201909.1, II9_RS03290, II9_RS06685, WP_000122291.1, 1053222.3.4038_12.peg, II9_RS20265, WP_000924422.1, WP_000633725.1, WP_001288072.1, WP_001024262.1, II9_RS03990, II9_RS16790, WP_000288833.1, II9_RS20280, II9_RS16220, 1053222.3.788_15.peg, II9_RS13615, WP_000422271.1, II9_RS03190, II9_RS25765, II9_RS19915, II9_RS02170, II9_RS05810, II9_RS05990, WP_000439903.1, WP_001020761.1, WP_000973747.1

Subsystem: Sulfur metabolism